One subsystem of SRR9222488.asm1 (Gibbons-Lab/2021_microbiome_course_data), a genome-scale metabolic model of an organism or community that the file does not name: 5 reactions and 2 genes.
The model file names no subsystems; reactions are grouped by the subsystem or pathway that their identifiers have in BiGG, VMH, KEGG or MetaCyc, so a group may be only a fragment of its pathway.

1. Adenylate kinase (d form)
   DAMP + DATP <=> 2 DADP  (cytosol)
   Genes: k79_110_56

2. ADPglucose diphosphatase, EC 3.6.1.13, 3.6.1.21, 3.6.1.9
   ADPglucose + H2O => AMP + D-Glucose 1-phosphate + 2 H+  (cytosol)
   Genes: k79_94_55

3. Adenylate kinase
   CMP + CTP <=> 2 CDP  (cytosol)
   Genes: k79_110_56

4. Adenylate kinase
   CTP + DCMP <=> CDP + DCDP  (cytosol)
   Genes: k79_110_56

5. Sulfate adenylyltransferase, EC 2.7.7.4
   ATP + H+ + Sulfate => Adenosine 5'-phosphosulfate + Diphosphate  (cytosol)

Genes: k79_110_56, k79_94_55

Subsystem: Nucleotides